One subsystem of EMBL GEMs Pseudomonas mendocina ymp, a genome-scale metabolic model of Pseudomonas mendocina ymp: 3 reactions and 5 genes.
The model file names no subsystems; reactions are grouped by the subsystem or pathway that their identifiers have in BiGG, VMH, KEGG or MetaCyc, so a group may be only a fragment of its pathway.

- Crotonoyl-CoA + H+ + NADH => Butanoyl-CoA + NAD+ in the cytosol. Acyl-CoA dehydrogenase (butanoyl-CoA) (EC 1.3.99.2), encoded by WP_011921016.1 or WP_012017971.1 or WP_012018693.1 or WP_012018694.1.
- H+ + Trans-Hex-2-enoyl-CoA + NADH => Hexanoyl-CoA (n-C6:0CoA) + NAD+ in the cytosol. Acyl-CoA dehydrogenase (hexanoyl-CoA) (EC 1.3.1.44), encoded by WP_011921016.1 or WP_012017971.1 or WP_012018694.1.
- ATP + CoA + Tetradecanoate (n-C14:0) => AMP + Diphosphate + Tetradecanoyl-CoA (n-C14:0CoA) in the cytosol. Fatty acid  CoA ligase  tetradecanoate, encoded by WP_012019547.1.

Subsystem: Fatty Acid Degradation